unknown_taxon_SEED_model (freiburgermsu/CommScores): Valine, leucine and isoleucine degradation
Organism: an organism or community that the file does not name
7 reactions and 9 genes.
The model file names no subsystems; reactions are grouped by the subsystem or pathway that their identifiers have in BiGG, VMH, KEGG or MetaCyc, so a group may be only a fragment of its pathway.

reaction | equation | compartment | EC | gene rule | PMID
rxn02933_c0: (2S,3S)-3-hydroxy-2-methylbutanoyl-CoA:NAD+ oxidoreductase | NAD + 2-methyl-3-hydroxy-butyryl-CoA <=> NADH + H+ + 2-Methylacetoacetyl-CoA | cytosol | 1.1.1.178, 1.1.1.35 | SF1_S9_assembly.RAST.CDS.2140 or SF1_S9_assembly.RAST.CDS.3119 | -
rxn00676_c0: acetyl CoA propanoyl CoA 2 C acetyltransferase | Acetyl-CoA + Propionyl-CoA <=> CoA + 2-Methylacetoacetyl-CoA | cytosol | 2.3.1.16, 2.3.1.9 | SF1_S9_assembly.RAST.CDS.2141 or SF1_S9_assembly.RAST.CDS.2141_mRNA or SF1_S9_assembly.RAST.CDS.3118 or SF1_S9_assembly.RAST.CDS.3118_mRNA or SF1_S9_assembly.RAST.CDS.4594 | -
rxn01575_c0: L-Isoleucine:2-oxoglutarate aminotransferase | 2-Oxoglutarate + L-Isoleucine <=> L-Glutamate + 3MOP | cytosol | 2.6.1.42 | SF1_S9_assembly.RAST.CDS.4809 or SF1_S9_assembly.RAST.CDS.4809_mRNA | -
rxn00903_c0: L-Valine:2-oxoglutarate aminotransferase | 2-Oxoglutarate + L-Valine <=> L-Glutamate + 3-Methyl-2-oxobutanoate | cytosol | 2.6.1.42, 2.6.1.6 | SF1_S9_assembly.RAST.CDS.4809 or SF1_S9_assembly.RAST.CDS.4809_mRNA | -
rxn00806_c0: L-Leucine:2-oxoglutarate aminotransferase | 2-Oxoglutarate + L-Leucine <=> L-Glutamate + 4MOP | cytosol | 2.6.1.42, 2.6.1.6, 2.6.1.67 | SF1_S9_assembly.RAST.CDS.4809 or SF1_S9_assembly.RAST.CDS.4809_mRNA | -
rxn02949_c0: (S)-3-Hydroxyisobutyryl-CoA hydro-lyase | H2O + Methacrylyl-CoA <=> (S)-3-Hydroxyisobutyryl-CoA | cytosol | 4.2.1.17 | SF1_S9_assembly.RAST.CDS.2140 or SF1_S9_assembly.RAST.CDS.3119 | -
rxn02934_c0: (2S,3S)-3-Hydroxy-2-methylbutanoyl-CoA hydro-liase | 2-methyl-3-hydroxy-butyryl-CoA <=> H2O + Tiglyl-CoA | cytosol | 4.2.1.17 | SF1_S9_assembly.RAST.CDS.2140 or SF1_S9_assembly.RAST.CDS.3119 | -